Path2Models BMID000000142333: Cyanoamino acid metabolism
Organism: Lactobacillus delbrueckii subsp. bulgaricus (strain 2038)
2 reactions and 4 genes.
The model assigns no subsystems; reactions are grouped by the KEGG pathway of their KEGG reaction, so a group may be only a fragment of its pathway. Arrows are two-way because the pipeline did not curate directions.

1. L-aspartate:ammonia ligase (AMP-forming), EC 6.3.1.1, 6.3.5.4
   H(+) + diphosphate(3-) + AMP + L-asparagine zwitterion <=> NH4(+) + ATP + L-aspartate(1-)  (intracellular)
   Genes: LBU_1019 or LBU_0163 or LBU_0251 or LBU_0807
   KEGG R00483

2. L-Asparagine amidohydrolase, EC 3.5.1.1, 3.5.1.38, 3.5.5.4
   NH4(+) + L-aspartate(1-) <=> L-asparagine zwitterion + H2O  (intracellular)
   Genes: LBU_0251 or LBU_0163 or LBU_0807 or LBU_1019
   KEGG R00485

Genes: LBU_1019, LBU_0163, LBU_0251, LBU_0807